Aromatic Acid Breakdown in an organism or community that the file does not name
Subsystem of 135 (SBRG/bigg_models), a genome-scale metabolic model of an organism or community that the file does not name. It holds 16 reactions and 17 genes.

1. 3 Nitrotyramine oxygen oxidoreductase deaminating  flavin containing   periplasm (3NTYROXDApp)
   H2O + O2 + 3 Nitrotyramine => Hydrogen peroxide + Ammonium + 4 Hydroxy 3 Nitro Phenylacetaldehyde  (periplasm)
   Genes: ECIAI1_1386

2. OPET decarboxylase (OPETDC)
   5-Carboxy-2-oxohept-3-enedioate => CO2 + 2-Hydroxyhepta-2-4-dienedioate  (cytosol)
   Genes: ECIAI1_4575

3. Phenylacetyl CoA thioesterase (34PHACTE)
   3 4 Dihydroxyphenylacetyl CoA + H2O => CoA + 3 4 Dihydroxyphenylacetaldehyde  (cytosol)
   Genes: ECIAI1_1396

4. Aldehyde dehydrogenase  3 4 dihydroxyphenylacetaldehyde  NAD (34DHALDD), EC 1.2.1.29, 1.2.1.3, 1.2.1.5
   NAD+ + 3 4 Dihydroxyphenylacetaldehyde + H2O => 2 H+ + 3-4-Dihydroxyphenylacetate + NADH  (cytosol)
   Genes: ECIAI1_1385

5. Aldehyde dehydrogenase  4 hydroxyphenylacetaldehyde  NAD (4HALDD), EC 1.2.1.53
   NAD+ + 4 Hydroxyphenylacetaldehyde + H2O => 2 H+ + 4-Hydroxyphenylacetate + NADH  (cytosol)
   Genes: ECIAI1_1385

6. HPA permease (3HOXPACt2pp)
   3 Hydroxyphenylacetic acid [periplasm] + H+ [periplasm] => 3 Hydroxyphenylacetic acid [cytosol] + H+ [cytosol]
   Genes: ECIAI1_4569

7. HPA monooxygenase (3HPAOX), EC 1.14.13.3, 1.14.14.9
   O2 + 3 Hydroxyphenylacetic acid + NADH + H+ => NAD+ + 3-4-Dihydroxyphenylacetate + H2O  (cytosol)
   Genes: ECIAI1_4566 and ECIAI1_4567

8. Phenylacetyl CoA thioesterase (35PHACTE)
   3 5 Dihydroxyphenylacetyl CoA + H2O => 3 5 Dihydroxyphenylacetic acid + CoA  (cytosol)
   Genes: ECIAI1_1396

9. Phenylacetyl CoA thioesterase (PHACTE), EC 3.1.2, 3.1.2.-, 3.1.2.20
   H2O + Phenylacetyl-CoA => Phenylacetic acid + CoA  (cytosol)
   Genes: ECIAI1_1396

10. Aldehyde dehydrogenase  4 hydroxy 3 nitrophenylacetaldehyde  NAD (4H3NALDD)
   NAD+ + 4 Hydroxy 3 Nitro Phenylacetaldehyde + H2O => 4 Hydroxy 3 Nitro Phenylacetic acid + 2 H+ + NADH  (cytosol)
   Genes: ECIAI1_1385

11. 4 hydroxy 3 nitrophenylacetate amidase (4H3NPACAM)
   4 Hydroxy 3 Nitro Phenylacetic acid + H2O => 4-Hydroxyphenylacetate + Ammonium  (cytosol)
   Genes: ECIAI1_4561

12. Phenylacetyl CoA thioesterase (3PHACTE), EC 3.1.2, 3.1.2.20, 3.1.2.23
   3 Hydroxyphenylacetyl CoA + H2O => CoA + 3 Hydroxyphenylacetic acid  (cytosol)
   Genes: ECIAI1_1396

13. Phenylacetyl CoA thioesterase (4PHACTE), EC 3.1.2, 3.1.2.20
   H2O + 4 Hydroxyphenylacetyl CoA => 4-Hydroxyphenylacetate + CoA  (cytosol)
   Genes: ECIAI1_1396

14. Phenylacetyl CoA thioesterase (2PHACTE)
   2 Hydroxyphenylacetyl CoA + H2O => 2 hydroxyphenylacetate + CoA  (cytosol)
   Genes: ECIAI1_1396

15. Phenylacetyl CoA oxygenase/reductase (3PHACOAOR)
   H2 + O2 + Phenylacetyl-CoA => 2 3 Dihydroxy 2 3 dihydrophenylacetyl CoA  (cytosol)
   Genes: (ECIAI1_1388 and ECIAI1_1389 and ECIAI1_1390 and ECIAI1_1391 and ECIAI1_1392) or (ECIAI1_1388 and ECIAI1_1389 and ECIAI1_1390 and ECIAI1_1391)

16. Phenylacetic acid transport via outer membrane porin (PACt1)
   Phenylacetic acid [extracellular] <=> Phenylacetic acid [periplasm]
   Genes: ECIAI1_0280 or ECIAI1_0970 or ECIAI1_1376 or ECIAI1_2299

Genes: ECIAI1_1386, ECIAI1_4575, ECIAI1_1396, ECIAI1_1385, ECIAI1_4569, ECIAI1_4561, ECIAI1_1388, ECIAI1_1389, ECIAI1_1390, ECIAI1_1391, ECIAI1_1392, ECIAI1_0280, ECIAI1_0970, ECIAI1_1376, ECIAI1_2299, ECIAI1_4566, ECIAI1_4567